Reactions with no subsystem in Saccharomyces cerevisiae S288C (part 75 of 128)
Subsystem of modelSCE_Inulinase (edkerk/pcSecYeastSpecies), a genome-scale metabolic model of Saccharomyces cerevisiae S288C. It holds 21267 reactions and 874 genes.

- H2O + YHR094C_M9_misf_G2 → D-mannose + YHR094C_M9_misf_G3 in the endoplasmic reticulum. YHR094C_M9_ERNG_FL_NG_Htm1p_Pdi1P complex ER demanosylation, no gene assigned.
- YHR094C_M9_misf_G3 → YHR094C_M9_misf_G4 in the endoplasmic reticulum. YHR094C M9 GPImisfoldII, no gene assigned.
- YHR094C_M9_misf_G4 → YHR094C_M9_misf_G5 in the endoplasmic reticulum. YHR094C_M9_Survaliancecplx formation of misfoled protein_Yos9p_Hrd3p_Hrd1p_Usa1p_Der1p, no gene assigned.
- YHR094C_M9_misf → YHR094C_M9_misf2 in the endoplasmic reticulum. YHR094C M9 cycle accumulation, no gene assigned.
- 140 H2O + 140 ATP + YHR094C_M9_misf2 → 140 H+ + 140 phosphate + 140 ADP + YHR094C_M9_misfolding_acc in the endoplasmic reticulum. YHR094C M9 cycle accumulation sec acc kar2p complex, no gene assigned.
- YHR096C_peptide → YHR096C_translocate_1 in the cytoplasm. YHR096C_Post_translation_PSTA_sec_RAC_complex, no gene assigned.
- H2O + ATP + YHR096C_translocate_1 → H+ + phosphate + ADP + YHR096C_translocate_2 in the cytoplasm. YHR096C_Post_translation_PSTA_sec_Ssa1_Ydj1_Snl1_complex, no gene assigned.
- YHR096C_translocate_2 → YHR096C_translocate_3 in the cytoplasm. YHR096C_Post_translation_PSTA_sec_SEC61SEC63C_complex, no gene assigned.
- 2 Glucose(3)Mannose(9)GlucoseNAc(2)-PP-dolichol + YHR096C → 2 dolichyl phosphate + YHR096C_G3M9 in the endoplasmic reticulum. YHR096C_ERNG_NG_OSTC_complex ER N-glycosylation, no gene assigned.
- 2 H2O + YHR096C_G3M9 → 2 D-glucose + YHR096C_G2M9 in the endoplasmic reticulum. YHR096C_ERNG_FLI_NG_Cwh41p_complex ER Glycan trimming I, no gene assigned.
- 2 H2O + YHR096C_G2M9 → 2 D-glucose + YHR096C_G1M9 in the endoplasmic reticulum. YHR096C_ERNG_FLII_NG_Rot2p_complex ER Glycan trimming II, no gene assigned.
- 2 H2O + YHR096C_G1M9 → 2 D-glucose + YHR096C_M9 in the endoplasmic reticulum. YHR096C_ERNG_FLIII_NG_Rot2p_complex ER Glycan trimming III, no gene assigned.
- 2 H2O + YHR096C_M9 → 2 D-mannose + YHR096C_M8 in the endoplasmic reticulum. YHR096C_ERNG_FLIV_NG_Mns1p_complex ER demanosylation I, no gene assigned.
- H2O + GTP + YHR096C_M8 → H+ + phosphate + GDP + YHR096C_M8_COP_coated in the endoplasmic reticulum. YHR096C_M8_COPII_TransM_ERGL1B_sec_Sec12p_Sar1p_Sec23p_Sec24p_Bet1p_Bos1p_complex Pre budding complex forming for soluble proteins, no gene assigned.
- 15 H2O + 15 ATP + YHR096C_M9 → 15 H+ + 15 phosphate + 15 ADP + YHR096C_M9_misf in the endoplasmic reticulum. YHR096C M9 ERAD misfold sec Kar2p complex, no gene assigned.
- YHR096C_M9_misf → YHR096C_M9_misf_G1 in the endoplasmic reticulum. YHR096C M9 ERAD2B, no gene assigned.
- 2 H2O + YHR096C_M9_misf_G1 → 2 D-mannose + YHR096C_M9_misf_G2 in the endoplasmic reticulum. YHR096C_M9_ER demanosylation_s_ERAD3A_sec_Mns1p_complex, no gene assigned.
- 2 H2O + YHR096C_M9_misf_G2 → 2 D-mannose + YHR096C_M9_misf_G3 in the endoplasmic reticulum. YHR096C_M9_ERNG_FL_NG_Htm1p_Pdi1P complex ER demanosylation, no gene assigned.
- YHR096C_M9_misf_G3 → YHR096C_M9_misf_G4 in the endoplasmic reticulum. YHR096C M9 GPImisfoldII, no gene assigned.
- YHR096C_M9_misf_G4 → YHR096C_M9_misf_G5 in the endoplasmic reticulum. YHR096C_M9_Survaliancecplx formation of misfoled protein_Yos9p_Hrd3p_Hrd1p_Usa1p_Der1p, no gene assigned.
- YHR096C_M9_misf → YHR096C_M9_misf2 in the endoplasmic reticulum. YHR096C M9 cycle accumulation, no gene assigned.
- 150 H2O + 150 ATP + YHR096C_M9_misf2 → 150 H+ + 150 phosphate + 150 ADP + YHR096C_M9_misfolding_acc in the endoplasmic reticulum. YHR096C M9 cycle accumulation sec acc kar2p complex, no gene assigned.
- YHR104W_peptide → YHR104W_folding in the cytoplasm. YHR104W folding into c, no gene assigned.
- YHR104W_folding → YHR104W_misfolding in the cytoplasm. YHR104W Misfolding, no gene assigned.
- YHR104W_misfolding → YHR104W_subunit in the cytoplasm. YHR104W Misfolding, no gene assigned.
- 425 H2O + 425 ATP + YHR104W_subunit → 425 H+ + 425 phosphate + 22 L-glutamate + 5 L-methionine + 17 L-alanine + 12 L-glutamine + 425 ADP + 19 L-aspartate + 22 L-glycine + 10 L-arginine + 13 L-asparagine + 18 L-serine + 6 L-cysteine + 11 L-histidine + 24 L-isoleucine + 15 L-proline + 16 L-threonine + 5 L-tryptophan + 12 L-tyrosine + 36 L-leucine + 29 L-lysine + 16 L-phenylalanine + 20 L-valine in the cytoplasm. r_YHR104W_subunit_degradation, no gene assigned.
- YHR106W_peptide → YHR106W_translocate_1 in the cytoplasm. YHR106W_Post_translation_PSTA_sec_RAC_complex, no gene assigned.
- H2O + ATP + YHR106W_translocate_1 → H+ + phosphate + ADP + YHR106W_translocate_2 in the cytoplasm. YHR106W_Post_translation_PSTA_sec_Ssa1_Ydj1_Snl1_complex, no gene assigned.
- YHR106W_translocate_2 → YHR106W_translocate_3 in the cytoplasm. YHR106W_Post_translation_PSTA_sec_SEC61SEC63C_complex, no gene assigned.
- YHR109W_peptide → YHR109W_folding in the cytoplasm. YHR109W folding into c, no gene assigned.
- YHR109W_folding → YHR109W_misfolding in the cytoplasm. YHR109W Misfolding, no gene assigned.
- YHR109W_misfolding → YHR109W_subunit in the cytoplasm. YHR109W Misfolding, no gene assigned.
- 760 H2O + 760 ATP + YHR109W_subunit → 760 H+ + 760 phosphate + 48 L-glutamate + 12 L-methionine + 25 L-alanine + 18 L-glutamine + 760 ADP + 44 L-aspartate + 12 L-glycine + 28 L-arginine + 30 L-asparagine + 48 L-serine + 8 L-cysteine + 13 L-histidine + 46 L-isoleucine + 29 L-proline + 38 L-threonine + 5 L-tryptophan + 23 L-tyrosine + 59 L-leucine + 33 L-lysine + 44 L-phenylalanine + 23 L-valine in the cytoplasm. r_YHR109W_subunit_degradation, no gene assigned.
- YHR116W_peptide → YHR116W_folding in the cytoplasm. YHR116W folding into c, no gene assigned.
- YHR116W_folding → YHR116W_misfolding in the cytoplasm. YHR116W Misfolding, no gene assigned.
- YHR116W_misfolding → YHR116W_subunit in the cytoplasm. YHR116W Misfolding, no gene assigned.
- 196 H2O + 196 ATP + YHR116W_subunit → 196 H+ + 196 phosphate + 8 L-glutamate + 4 L-methionine + 6 L-alanine + 9 L-glutamine + 196 ADP + 12 L-aspartate + 3 L-glycine + 10 L-arginine + 12 L-asparagine + 23 L-serine + 4 L-cysteine + L-isoleucine + 12 L-proline + 13 L-threonine + 2 L-tryptophan + 9 L-tyrosine + 5 L-leucine + 11 L-lysine + 4 L-phenylalanine + 4 L-valine in the cytoplasm. r_YHR116W_subunit_degradation, no gene assigned.
- YHR123W_peptide → YHR123W_translocate_1 in the cytoplasm. YHR123W_Post_translation_PSTA_sec_RAC_complex, no gene assigned.
- H2O + ATP + YHR123W_translocate_1 → H+ + phosphate + ADP + YHR123W_translocate_2 in the cytoplasm. YHR123W_Post_translation_PSTA_sec_Ssa1_Ydj1_Snl1_complex, no gene assigned.
- YHR123W_translocate_2 → YHR123W_translocate_3 in the cytoplasm. YHR123W_Post_translation_PSTA_sec_SEC61SEC63C_complex, no gene assigned.
- YHR128W_peptide → YHR128W_folding in the cytoplasm. YHR128W folding into c, no gene assigned.
- YHR128W_folding → YHR128W_misfolding in the cytoplasm. YHR128W Misfolding, no gene assigned.
- YHR128W_misfolding → YHR128W_subunit in the cytoplasm. YHR128W Misfolding, no gene assigned.
- 280 H2O + 280 ATP + YHR128W_subunit → 280 H+ + 280 phosphate + 19 L-glutamate + 6 L-methionine + 8 L-alanine + 6 L-glutamine + 280 ADP + 11 L-aspartate + 17 L-glycine + 15 L-arginine + 9 L-asparagine + 10 L-serine + 5 L-cysteine + 2 L-histidine + 18 L-isoleucine + 10 L-proline + 10 L-threonine + 10 L-tyrosine + 24 L-leucine + 12 L-lysine + 10 L-phenylalanine + 15 L-valine in the cytoplasm. r_YHR128W_subunit_degradation, no gene assigned.
- YHR137W_peptide → YHR137W_folding in the cytoplasm. YHR137W folding into c, no gene assigned.
- YHR137W_folding → YHR137W_misfolding in the cytoplasm. YHR137W Misfolding, no gene assigned.
- YHR137W_misfolding → YHR137W_subunit in the cytoplasm. YHR137W Misfolding, no gene assigned.
- 666 H2O + 666 ATP + YHR137W_subunit → 666 H+ + 666 phosphate + 29 L-glutamate + 18 L-methionine + 30 L-alanine + 18 L-glutamine + 666 ADP + 36 L-aspartate + 23 L-glycine + 22 L-arginine + 27 L-asparagine + 46 L-serine + 2 L-cysteine + 6 L-histidine + 34 L-isoleucine + 29 L-proline + 31 L-threonine + 8 L-tryptophan + 20 L-tyrosine + 47 L-leucine + 33 L-lysine + 32 L-phenylalanine + 23 L-valine in the cytoplasm. r_YHR137W_subunit_degradation, no gene assigned.
- YHR144C_peptide → YHR144C_folding in the cytoplasm. YHR144C folding into c, no gene assigned.
- YHR144C_folding → YHR144C_misfolding in the cytoplasm. YHR144C Misfolding, no gene assigned.
- YHR144C_misfolding → YHR144C_subunit in the cytoplasm. YHR144C Misfolding, no gene assigned.
- 405 H2O + 405 ATP + YHR144C_subunit → 405 H+ + 405 phosphate + 22 L-glutamate + 9 L-methionine + 15 L-alanine + 12 L-glutamine + 405 ADP + 16 L-aspartate + 15 L-glycine + 23 L-arginine + 17 L-asparagine + 19 L-serine + 14 L-cysteine + 9 L-histidine + 20 L-isoleucine + 10 L-proline + 20 L-threonine + L-tryptophan + 8 L-tyrosine + 32 L-leucine + 18 L-lysine + 13 L-phenylalanine + 20 L-valine in the cytoplasm. r_YHR144C_subunit_degradation, no gene assigned.
- YHR163W_peptide → YHR163W_folding in the cytoplasm. YHR163W folding into c, no gene assigned.
- YHR163W_folding → YHR163W_misfolding in the cytoplasm. YHR163W Misfolding, no gene assigned.
- YHR163W_misfolding → YHR163W_subunit in the cytoplasm. YHR163W Misfolding, no gene assigned.
- 323 H2O + 323 ATP + YHR163W_subunit → 323 H+ + 323 phosphate + 17 L-glutamate + 4 L-methionine + 16 L-alanine + 10 L-glutamine + 323 ADP + 17 L-aspartate + 13 L-glycine + 8 L-arginine + 9 L-asparagine + 24 L-serine + 4 L-cysteine + 5 L-histidine + 10 L-isoleucine + 12 L-proline + 14 L-threonine + 4 L-tryptophan + 6 L-tyrosine + 25 L-leucine + 19 L-lysine + 13 L-phenylalanine + 20 L-valine in the cytoplasm. r_YHR163W_subunit_degradation, no gene assigned.
- YHR174W_peptide → YHR174W_folding in the cytoplasm. YHR174W folding into c, no gene assigned.
- YHR174W_folding → YHR174W_misfolding in the cytoplasm. YHR174W Misfolding, no gene assigned.
- YHR174W_misfolding → YHR174W_subunit in the cytoplasm. YHR174W Misfolding, no gene assigned.
- 568 H2O + 568 ATP + YHR174W_subunit → 568 H+ + 568 phosphate + 28 L-glutamate + 11 L-methionine + 58 L-alanine + 9 L-glutamine + 568 ADP + 30 L-aspartate + 35 L-glycine + 14 L-arginine + 21 L-asparagine + 30 L-serine + L-cysteine + 10 L-histidine + 20 L-isoleucine + 13 L-proline + 20 L-threonine + 5 L-tryptophan + 10 L-tyrosine + 38 L-leucine + 35 L-lysine + 15 L-phenylalanine + 35 L-valine in the cytoplasm. r_YHR174W_subunit_degradation, no gene assigned.
- YHR183W_peptide → YHR183W_folding in the cytoplasm. YHR183W folding into c, no gene assigned.
- YHR183W_folding → YHR183W_misfolding in the cytoplasm. YHR183W Misfolding, no gene assigned.
- YHR183W_misfolding → YHR183W_subunit in the cytoplasm. YHR183W Misfolding, no gene assigned.
- 635 H2O + 635 ATP + YHR183W_subunit → 635 H+ + 635 phosphate + 27 L-glutamate + 12 L-methionine + 47 L-alanine + 14 L-glutamine + 635 ADP + 31 L-aspartate + 47 L-glycine + 21 L-arginine + 21 L-asparagine + 30 L-serine + 7 L-cysteine + 9 L-histidine + 36 L-isoleucine + 21 L-proline + 19 L-threonine + 8 L-tryptophan + 15 L-tyrosine + 42 L-leucine + 33 L-lysine + 22 L-phenylalanine + 28 L-valine in the cytoplasm. r_YHR183W_subunit_degradation, no gene assigned.
- YHR190W_peptide → YHR190W_translocate_1 in the cytoplasm. YHR190W_Post_translation_PSTA_sec_RAC_complex, no gene assigned.
- H2O + ATP + YHR190W_translocate_1 → H+ + phosphate + ADP + YHR190W_translocate_2 in the cytoplasm. YHR190W_Post_translation_PSTA_sec_Ssa1_Ydj1_Snl1_complex, no gene assigned.
- YHR190W_translocate_2 → YHR190W_translocate_3 in the cytoplasm. YHR190W_Post_translation_PSTA_sec_SEC61SEC63C_complex, no gene assigned.
- YHR201C_peptide → YHR201C_folding in the cytoplasm. YHR201C folding into c, no gene assigned.
- YHR201C_folding → YHR201C_misfolding in the cytoplasm. YHR201C Misfolding, no gene assigned.
- YHR201C_misfolding → YHR201C_subunit in the cytoplasm. YHR201C Misfolding, no gene assigned.
- 516 H2O + 516 ATP + YHR201C_subunit → 516 H+ + 516 phosphate + 34 L-glutamate + 9 L-methionine + 18 L-alanine + 15 L-glutamine + 516 ADP + 26 L-aspartate + 24 L-glycine + 19 L-arginine + 22 L-asparagine + 35 L-serine + 5 L-cysteine + 7 L-histidine + 27 L-isoleucine + 9 L-proline + 9 L-threonine + 3 L-tryptophan + 14 L-tyrosine + 43 L-leucine + 32 L-lysine + 15 L-phenylalanine + 32 L-valine in the cytoplasm. r_YHR201C_subunit_degradation, no gene assigned.
- YHR215W_peptide → YHR215W_translocate_1 in the cytoplasm. YHR215W signal peptide recognition, no gene assigned.
- YHR215W_translocate_1 → YHR215W_translocate_2 in the cytoplasm. YHR215W signal peptide recognition, no gene assigned.
- 2 H2O + 2 GTP + YHR215W_translocate_2 → H+ + 2 phosphate + 2 GDP + YHR215W_translocate_3 in the cytoplasm. Biding of YHR215W-SRPC-SRC to the translocator SEC61C SRCPC and SRC dissociation, no gene assigned.
- 2 H2O + 2 GTP + YHR215W_translocate_2 → H+ + 2 phosphate + 2 GDP + YHR215W_translocate_3 in the cytoplasm. Biding of YHR215W-SRPC-SRC to the translocator SEC61C alternative SRCPC and SRC dissociation, no gene assigned.
- 10 Glucose(3)Mannose(9)GlucoseNAc(2)-PP-dolichol + YHR215W → 10 dolichyl phosphate + YHR215W_G3M9 in the endoplasmic reticulum. YHR215W_ERNG_NG_OSTC_complex ER N-glycosylation, no gene assigned.
- 10 H2O + YHR215W_G3M9 → 10 D-glucose + YHR215W_G2M9 in the endoplasmic reticulum. YHR215W_ERNG_FLI_NG_Cwh41p_complex ER Glycan trimming I, no gene assigned.
- 10 H2O + YHR215W_G2M9 → 10 D-glucose + YHR215W_G1M9 in the endoplasmic reticulum. YHR215W_ERNG_FLII_NG_Rot2p_complex ER Glycan trimming II, no gene assigned.
- 10 H2O + YHR215W_G1M9 → 10 D-glucose + YHR215W_M9 in the endoplasmic reticulum. YHR215W_ERNG_FLIII_NG_Rot2p_complex ER Glycan trimming III, no gene assigned.
- 10 H2O + YHR215W_M9 → 10 D-mannose + YHR215W_M8 in the endoplasmic reticulum. YHR215W_ERNG_FLIV_NG_Mns1p_complex ER demanosylation I, no gene assigned.
- H2O + GTP + YHR215W_M8 → H+ + phosphate + GDP + YHR215W_M8_COP_coated in the endoplasmic reticulum. YHR215W_M8_s_COPII_normal_ERGL1A_sec_Sec12p_Sar1p_Sec23p_Sec24p_Erv29p_Bet1p_Bos1p_complex Pre budding complex forming for soluble proteins, no gene assigned.
- 12 H2O + 12 ATP + YHR215W_M9 → 12 H+ + 12 phosphate + 12 ADP + YHR215W_M9_misf in the endoplasmic reticulum. YHR215W M9 ERAD misfold sec Kar2p complex, no gene assigned.
- YHR215W_M9_misf → YHR215W_M9_misf_G1 in the endoplasmic reticulum. YHR215W M9 ERAD2B, no gene assigned.
- 10 H2O + YHR215W_M9_misf_G1 → 10 D-mannose + YHR215W_M9_misf_G2 in the endoplasmic reticulum. YHR215W_M9_ER demanosylation_s_ERAD3A_sec_Mns1p_complex, no gene assigned.
- 10 H2O + YHR215W_M9_misf_G2 → 10 D-mannose + YHR215W_M9_misf_G3 in the endoplasmic reticulum. YHR215W_M9_ERNG_FL_NG_Htm1p_Pdi1P complex ER demanosylation, no gene assigned.
- YHR215W_M9_misf_G3 → YHR215W_M9_misf_G4 in the endoplasmic reticulum. YHR215W M9 GPImisfoldII, no gene assigned.
- YHR215W_M9_misf_G4 → YHR215W_M9_misf_G5 in the endoplasmic reticulum. YHR215W_M9_Survaliancecplx formation of misfoled protein_Yos9p_Hrd3p_Hrd1p_Usa1p_Der1p, no gene assigned.
- YHR215W_M9_misf → YHR215W_M9_misf2 in the endoplasmic reticulum. YHR215W M9 cycle accumulation, no gene assigned.
- 120 H2O + 120 ATP + YHR215W_M9_misf2 → 120 H+ + 120 phosphate + 120 ADP + YHR215W_M9_misfolding_acc in the endoplasmic reticulum. YHR215W M9 cycle accumulation sec acc kar2p complex, no gene assigned.
- YHR216W_peptide → YHR216W_folding in the cytoplasm. YHR216W folding into c, no gene assigned.
- YHR216W_folding → YHR216W_misfolding in the cytoplasm. YHR216W Misfolding, no gene assigned.
- YHR216W_misfolding → YHR216W_subunit in the cytoplasm. YHR216W Misfolding, no gene assigned.
- 679 H2O + 679 ATP + YHR216W_subunit → 679 H+ + 679 phosphate + 25 L-glutamate + 21 L-methionine + 36 L-alanine + 21 L-glutamine + 679 ADP + 26 L-aspartate + 53 L-glycine + 23 L-arginine + 29 L-asparagine + 39 L-serine + 8 L-cysteine + 7 L-histidine + 29 L-isoleucine + 16 L-proline + 35 L-threonine + L-tryptophan + 13 L-tyrosine + 50 L-leucine + 34 L-lysine + 18 L-phenylalanine + 40 L-valine in the cytoplasm. r_YHR216W_subunit_degradation, no gene assigned.
- YIL002C_peptide → YIL002C_folding in the cytoplasm. YIL002C folding into c, no gene assigned.
- YIL002C_folding → YIL002C_misfolding in the cytoplasm. YIL002C Misfolding, no gene assigned.
- YIL002C_misfolding → YIL002C_subunit in the cytoplasm. YIL002C Misfolding, no gene assigned.
- 1229 H2O + 1229 ATP + YIL002C_subunit → 1229 H+ + 1229 phosphate + 67 L-glutamate + 14 L-methionine + 38 L-alanine + 28 L-glutamine + 1229 ADP + 62 L-aspartate + 51 L-glycine + 44 L-arginine + 39 L-asparagine + 86 L-serine + 10 L-cysteine + 18 L-histidine + 75 L-isoleucine + 38 L-proline + 49 L-threonine + 13 L-tryptophan + 45 L-tyrosine + 84 L-leucine + 78 L-lysine + 48 L-phenylalanine + 60 L-valine in the cytoplasm. r_YIL002C_subunit_degradation, no gene assigned.
- YIL009W_peptide → YIL009W_translocate_1 in the cytoplasm. YIL009W_Post_translation_PSTA_sec_RAC_complex, no gene assigned.
- H2O + ATP + YIL009W_translocate_1 → H+ + phosphate + ADP + YIL009W_translocate_2 in the cytoplasm. YIL009W_Post_translation_PSTA_sec_Ssa1_Ydj1_Snl1_complex, no gene assigned.
- YIL009W_translocate_2 → YIL009W_translocate_3 in the cytoplasm. YIL009W_Post_translation_PSTA_sec_SEC61SEC63C_complex, no gene assigned.
- YIL010W_peptide → YIL010W_translocate_1 in the cytoplasm. YIL010W_Post_translation_PSTA_sec_RAC_complex, no gene assigned.
- H2O + ATP + YIL010W_translocate_1 → H+ + phosphate + ADP + YIL010W_translocate_2 in the cytoplasm. YIL010W_Post_translation_PSTA_sec_Ssa1_Ydj1_Snl1_complex, no gene assigned.
- YIL010W_translocate_2 → YIL010W_translocate_3 in the cytoplasm. YIL010W_Post_translation_PSTA_sec_SEC61SEC63C_complex, no gene assigned.
- YIL013C_peptide → YIL013C_translocate_1 in the cytoplasm. YIL013C_Post_translation_PSTA_sec_RAC_complex, no gene assigned.
- H2O + ATP + YIL013C_translocate_1 → H+ + phosphate + ADP + YIL013C_translocate_2 in the cytoplasm. YIL013C_Post_translation_PSTA_sec_Ssa1_Ydj1_Snl1_complex, no gene assigned.
- YIL013C_translocate_2 → YIL013C_translocate_3 in the cytoplasm. YIL013C_Post_translation_PSTA_sec_SEC61SEC63C_complex, no gene assigned.
- 4 Glucose(3)Mannose(9)GlucoseNAc(2)-PP-dolichol + YIL013C → 4 dolichyl phosphate + YIL013C_G3M9 in the endoplasmic reticulum. YIL013C_ERNG_NG_OSTC_complex ER N-glycosylation, no gene assigned.
- 4 H2O + YIL013C_G3M9 → 4 D-glucose + YIL013C_G2M9 in the endoplasmic reticulum. YIL013C_ERNG_FLI_NG_Cwh41p_complex ER Glycan trimming I, no gene assigned.
- 4 H2O + YIL013C_G2M9 → 4 D-glucose + YIL013C_G1M9 in the endoplasmic reticulum. YIL013C_ERNG_FLII_NG_Rot2p_complex ER Glycan trimming II, no gene assigned.
- 4 H2O + YIL013C_G1M9 → 4 D-glucose + YIL013C_M9 in the endoplasmic reticulum. YIL013C_ERNG_FLIII_NG_Rot2p_complex ER Glycan trimming III, no gene assigned.
- 4 H2O + YIL013C_M9 → 4 D-mannose + YIL013C_M8 in the endoplasmic reticulum. YIL013C_ERNG_FLIV_NG_Mns1p_complex ER demanosylation I, no gene assigned.
- H2O + GTP + YIL013C_M8 → H+ + phosphate + GDP + YIL013C_M8_COP_coated in the endoplasmic reticulum. YIL013C_M8_COPII_TransM_ERGL1B_sec_Sec12p_Sar1p_Sec23p_Sec24p_Bet1p_Bos1p_complex Pre budding complex forming for soluble proteins, no gene assigned.
- 35 H2O + 35 ATP + YIL013C_M9 → 35 H+ + 35 phosphate + 35 ADP + YIL013C_M9_misf in the endoplasmic reticulum. YIL013C M9 ERAD misfold sec Kar2p complex, no gene assigned.
- YIL013C_M9_misf → YIL013C_M9_misf_G1 in the endoplasmic reticulum. YIL013C M9 ERAD2B, no gene assigned.
- 4 H2O + YIL013C_M9_misf_G1 → 4 D-mannose + YIL013C_M9_misf_G2 in the endoplasmic reticulum. YIL013C_M9_ER demanosylation_s_ERAD3A_sec_Mns1p_complex, no gene assigned.
- 4 H2O + YIL013C_M9_misf_G2 → 4 D-mannose + YIL013C_M9_misf_G3 in the endoplasmic reticulum. YIL013C_M9_ERNG_FL_NG_Htm1p_Pdi1P complex ER demanosylation, no gene assigned.
- YIL013C_M9_misf_G3 → YIL013C_M9_misf_G4 in the endoplasmic reticulum. YIL013C M9 GPImisfoldII, no gene assigned.
- YIL013C_M9_misf_G4 → YIL013C_M9_misf_G5 in the endoplasmic reticulum. YIL013C_M9_Survaliancecplx formation of misfoled protein_Yos9p_Hrd3p_Hrd1p_Usa1p_Der1p, no gene assigned.
- YIL013C_M9_misf → YIL013C_M9_misf2 in the endoplasmic reticulum. YIL013C M9 cycle accumulation, no gene assigned.
- 350 H2O + 350 ATP + YIL013C_M9_misf2 → 350 H+ + 350 phosphate + 350 ADP + YIL013C_M9_misfolding_acc in the endoplasmic reticulum. YIL013C M9 cycle accumulation sec acc kar2p complex, no gene assigned.
- YIL020C_peptide → YIL020C_folding in the cytoplasm. YIL020C folding into c, no gene assigned.
- YIL020C_folding → YIL020C_misfolding in the cytoplasm. YIL020C Misfolding, no gene assigned.
- YIL020C_misfolding → YIL020C_subunit in the cytoplasm. YIL020C Misfolding, no gene assigned.
- 339 H2O + 339 ATP + YIL020C_subunit → 339 H+ + 339 phosphate + 17 L-glutamate + 3 L-methionine + 11 L-alanine + 10 L-glutamine + 339 ADP + 23 L-aspartate + 22 L-glycine + 10 L-arginine + 11 L-asparagine + 13 L-serine + 8 L-cysteine + 6 L-histidine + 12 L-isoleucine + 4 L-proline + 15 L-threonine + 7 L-tryptophan + 6 L-tyrosine + 30 L-leucine + 24 L-lysine + 11 L-phenylalanine + 19 L-valine in the cytoplasm. r_YIL020C_subunit_degradation, no gene assigned.
- YIL023C_peptide → YIL023C_translocate_1 in the cytoplasm. YIL023C signal peptide recognition, no gene assigned.
- YIL023C_translocate_1 → YIL023C_translocate_2 in the cytoplasm. YIL023C signal peptide recognition, no gene assigned.
- 2 H2O + 2 GTP + YIL023C_translocate_2 → H+ + 2 phosphate + 2 GDP + YIL023C_translocate_3 in the cytoplasm. Biding of YIL023C-SRPC-SRC to the translocator SEC61C SRCPC and SRC dissociation, no gene assigned.
- 2 H2O + 2 GTP + YIL023C_translocate_2 → H+ + 2 phosphate + 2 GDP + YIL023C_translocate_3 in the cytoplasm. Biding of YIL023C-SRPC-SRC to the translocator SEC61C alternative SRCPC and SRC dissociation, no gene assigned.
- 3 Glucose(3)Mannose(9)GlucoseNAc(2)-PP-dolichol + YIL023C → 3 dolichyl phosphate + YIL023C_G3M9 in the endoplasmic reticulum. YIL023C_ERNG_NG_OSTC_complex ER N-glycosylation, no gene assigned.
- 3 H2O + YIL023C_G3M9 → 3 D-glucose + YIL023C_G2M9 in the endoplasmic reticulum. YIL023C_ERNG_FLI_NG_Cwh41p_complex ER Glycan trimming I, no gene assigned.
- 3 H2O + YIL023C_G2M9 → 3 D-glucose + YIL023C_G1M9 in the endoplasmic reticulum. YIL023C_ERNG_FLII_NG_Rot2p_complex ER Glycan trimming II, no gene assigned.
- 3 H2O + YIL023C_G1M9 → 3 D-glucose + YIL023C_M9 in the endoplasmic reticulum. YIL023C_ERNG_FLIII_NG_Rot2p_complex ER Glycan trimming III, no gene assigned.
- 3 H2O + YIL023C_M9 → 3 D-mannose + YIL023C_M8 in the endoplasmic reticulum. YIL023C_ERNG_FLIV_NG_Mns1p_complex ER demanosylation I, no gene assigned.
- H2O + GTP + YIL023C_M8 → H+ + phosphate + GDP + YIL023C_M8_COP_coated in the endoplasmic reticulum. YIL023C_M8_COPII_TransM_ERGL1B_sec_Sec12p_Sar1p_Sec23p_Sec24p_Bet1p_Bos1p_complex Pre budding complex forming for soluble proteins, no gene assigned.
- 9 H2O + 9 ATP + YIL023C_M9 → 9 H+ + 9 phosphate + 9 ADP + YIL023C_M9_misf in the endoplasmic reticulum. YIL023C M9 ERAD misfold sec Kar2p complex, no gene assigned.
- YIL023C_M9_misf → YIL023C_M9_misf_G1 in the endoplasmic reticulum. YIL023C M9 ERAD2B, no gene assigned.
- 3 H2O + YIL023C_M9_misf_G1 → 3 D-mannose + YIL023C_M9_misf_G2 in the endoplasmic reticulum. YIL023C_M9_ER demanosylation_s_ERAD3A_sec_Mns1p_complex, no gene assigned.
- 3 H2O + YIL023C_M9_misf_G2 → 3 D-mannose + YIL023C_M9_misf_G3 in the endoplasmic reticulum. YIL023C_M9_ERNG_FL_NG_Htm1p_Pdi1P complex ER demanosylation, no gene assigned.
- YIL023C_M9_misf_G3 → YIL023C_M9_misf_G4 in the endoplasmic reticulum. YIL023C M9 GPImisfoldII, no gene assigned.
- YIL023C_M9_misf_G4 → YIL023C_M9_misf_G5 in the endoplasmic reticulum. YIL023C M9 sec Cue1p Ubc6p Ubc7p Hrd1p Hrd3p Der1p complex, no gene assigned.
- YIL023C_M9_misf_G4 → YIL023C_M9_misf_G5 in the endoplasmic reticulum. YIL023C M9 ERADM2 sec Cue1p Ubc6p Ubc7p Doa10p complex, no gene assigned.
- YIL023C_M9_misf → YIL023C_M9_misf2 in the endoplasmic reticulum. YIL023C M9 cycle accumulation, no gene assigned.
- 90 H2O + 90 ATP + YIL023C_M9_misf2 → 90 H+ + 90 phosphate + 90 ADP + YIL023C_M9_misfolding_acc in the endoplasmic reticulum. YIL023C M9 cycle accumulation sec acc kar2p complex, no gene assigned.
- YIL043C_peptide → YIL043C_translocate_1 in the cytoplasm. YIL043C signal peptide recognition, no gene assigned.
- YIL043C_translocate_1 → YIL043C_translocate_2 in the cytoplasm. YIL043C signal peptide recognition, no gene assigned.
- 2 H2O + 2 GTP + YIL043C_translocate_2 → H+ + 2 phosphate + 2 GDP + YIL043C_translocate_3 in the cytoplasm. Biding of YIL043C-SRPC-SRC to the translocator SEC61C SRCPC and SRC dissociation, no gene assigned.
- 2 H2O + 2 GTP + YIL043C_translocate_2 → H+ + 2 phosphate + 2 GDP + YIL043C_translocate_3 in the cytoplasm. Biding of YIL043C-SRPC-SRC to the translocator SEC61C alternative SRCPC and SRC dissociation, no gene assigned.
- YIL048W_peptide → YIL048W_translocate_1 in the cytoplasm. YIL048W_Post_translation_PSTA_sec_RAC_complex, no gene assigned.
- H2O + ATP + YIL048W_translocate_1 → H+ + phosphate + ADP + YIL048W_translocate_2 in the cytoplasm. YIL048W_Post_translation_PSTA_sec_Ssa1_Ydj1_Snl1_complex, no gene assigned.
- YIL048W_translocate_2 → YIL048W_translocate_3 in the cytoplasm. YIL048W_Post_translation_PSTA_sec_SEC61SEC63C_complex, no gene assigned.
- YIL053W_peptide → YIL053W_folding in the cytoplasm. YIL053W folding into c, no gene assigned.
- YIL053W_folding → YIL053W_misfolding in the cytoplasm. YIL053W Misfolding, no gene assigned.
- YIL053W_misfolding → YIL053W_subunit in the cytoplasm. YIL053W Misfolding, no gene assigned.
- 325 H2O + 325 ATP + YIL053W_subunit → 325 H+ + 325 phosphate + 19 L-glutamate + 3 L-methionine + 26 L-alanine + 3 L-glutamine + 325 ADP + 21 L-aspartate + 17 L-glycine + 6 L-arginine + 9 L-asparagine + 8 L-serine + 3 L-cysteine + 6 L-histidine + 21 L-isoleucine + 15 L-proline + 10 L-threonine + 5 L-tryptophan + 9 L-tyrosine + 17 L-leucine + 26 L-lysine + 13 L-phenylalanine + 14 L-valine in the cytoplasm. r_YIL053W_subunit_degradation, no gene assigned.
- YIL066C_peptide → YIL066C_translocate_1 in the cytoplasm. YIL066C_Post_translation_PSTA_sec_RAC_complex, no gene assigned.
- H2O + ATP + YIL066C_translocate_1 → H+ + phosphate + ADP + YIL066C_translocate_2 in the cytoplasm. YIL066C_Post_translation_PSTA_sec_Ssa1_Ydj1_Snl1_complex, no gene assigned.
- YIL066C_translocate_2 → YIL066C_translocate_3 in the cytoplasm. YIL066C_Post_translation_PSTA_sec_SEC61SEC63C_complex, no gene assigned.
- YIL074C_peptide → YIL074C_folding in the cytoplasm. YIL074C folding into c, no gene assigned.
- YIL074C_folding → YIL074C_misfolding in the cytoplasm. YIL074C Misfolding, no gene assigned.
- YIL074C_misfolding → YIL074C_subunit in the cytoplasm. YIL074C Misfolding, no gene assigned.
- 609 H2O + 609 ATP + YIL074C_subunit → 609 H+ + 609 phosphate + 28 L-glutamate + 10 L-methionine + 38 L-alanine + 18 L-glutamine + 609 ADP + 22 L-aspartate + 30 L-glycine + 16 L-arginine + 27 L-asparagine + 47 L-serine + 4 L-cysteine + 12 L-histidine + 39 L-isoleucine + 17 L-proline + 26 L-threonine + 3 L-tryptophan + 14 L-tyrosine + 43 L-leucine + 27 L-lysine + 14 L-phenylalanine + 35 L-valine in the cytoplasm. r_YIL074C_subunit_degradation, no gene assigned.
- YIL078W_peptide → YIL078W_folding in the cytoplasm. YIL078W folding into c, no gene assigned.
- YIL078W_folding → YIL078W_misfolding in the cytoplasm. YIL078W Misfolding, no gene assigned.
- YIL078W_misfolding → YIL078W_subunit in the cytoplasm. YIL078W Misfolding, no gene assigned.
- 954 H2O + 954 ATP + YIL078W_subunit → 954 H+ + 954 phosphate + 64 L-glutamate + 23 L-methionine + 39 L-alanine + 27 L-glutamine + 954 ADP + 44 L-aspartate + 47 L-glycine + 39 L-arginine + 32 L-asparagine + 47 L-serine + 12 L-cysteine + 19 L-histidine + 35 L-isoleucine + 28 L-proline + 30 L-threonine + 13 L-tryptophan + 24 L-tyrosine + 62 L-leucine + 65 L-lysine + 39 L-phenylalanine + 46 L-valine in the cytoplasm. r_YIL078W_subunit_degradation, no gene assigned.
- YIL083C_peptide → YIL083C_folding in the cytoplasm. YIL083C folding into c, no gene assigned.
- YIL083C_folding → YIL083C_misfolding in the cytoplasm. YIL083C Misfolding, no gene assigned.
- YIL083C_misfolding → YIL083C_subunit in the cytoplasm. YIL083C Misfolding, no gene assigned.
- 474 H2O + 474 ATP + YIL083C_subunit → 474 H+ + 474 phosphate + 26 L-glutamate + 7 L-methionine + 20 L-alanine + 12 L-glutamine + 474 ADP + 18 L-aspartate + 14 L-glycine + 16 L-arginine + 22 L-asparagine + 25 L-serine + 2 L-cysteine + 10 L-histidine + 24 L-isoleucine + 18 L-proline + 26 L-threonine + 4 L-tryptophan + 14 L-tyrosine + 39 L-leucine + 30 L-lysine + 18 L-phenylalanine + 21 L-valine in the cytoplasm. r_YIL083C_subunit_degradation, no gene assigned.
- YIL099W_peptide → YIL099W_translocate_1 in the cytoplasm. YIL099W signal peptide recognition, no gene assigned.
- YIL099W_translocate_1 → YIL099W_translocate_2 in the cytoplasm. YIL099W signal peptide recognition, no gene assigned.
- 2 H2O + 2 GTP + YIL099W_translocate_2 → H+ + 2 phosphate + 2 GDP + YIL099W_translocate_3 in the cytoplasm. Biding of YIL099W-SRPC-SRC to the translocator SEC61C SRCPC and SRC dissociation, no gene assigned.
- 2 H2O + 2 GTP + YIL099W_translocate_2 → H+ + 2 phosphate + 2 GDP + YIL099W_translocate_3 in the cytoplasm. Biding of YIL099W-SRPC-SRC to the translocator SEC61C alternative SRCPC and SRC dissociation, no gene assigned.
- YIL107C_peptide → YIL107C_folding in the cytoplasm. YIL107C folding into c, no gene assigned.
- YIL107C_folding → YIL107C_misfolding in the cytoplasm. YIL107C Misfolding, no gene assigned.
- YIL107C_misfolding → YIL107C_subunit in the cytoplasm. YIL107C Misfolding, no gene assigned.
- 1075 H2O + 1075 ATP + YIL107C_subunit → 1075 H+ + 1075 phosphate + 44 L-glutamate + 17 L-methionine + 41 L-alanine + 24 L-glutamine + 1075 ADP + 60 L-aspartate + 40 L-glycine + 49 L-arginine + 66 L-asparagine + 81 L-serine + 4 L-cysteine + 17 L-histidine + 48 L-isoleucine + 51 L-proline + 47 L-threonine + 6 L-tryptophan + 29 L-tyrosine + 72 L-leucine + 62 L-lysine + 30 L-phenylalanine + 40 L-valine in the cytoplasm. r_YIL107C_subunit_degradation, no gene assigned.
- YIL116W_peptide → YIL116W_folding in the cytoplasm. YIL116W folding into c, no gene assigned.
- YIL116W_folding → YIL116W_misfolding in the cytoplasm. YIL116W Misfolding, no gene assigned.
- YIL116W_misfolding → YIL116W_subunit in the cytoplasm. YIL116W Misfolding, no gene assigned.
- 500 H2O + 500 ATP + YIL116W_subunit → 500 H+ + 500 phosphate + 23 L-glutamate + 10 L-methionine + 28 L-alanine + 9 L-glutamine + 500 ADP + 22 L-aspartate + 23 L-glycine + 14 L-arginine + 24 L-asparagine + 22 L-serine + 9 L-cysteine + 5 L-histidine + 22 L-isoleucine + 17 L-proline + 27 L-threonine + L-tryptophan + 18 L-tyrosine + 46 L-leucine + 28 L-lysine + 10 L-phenylalanine + 28 L-valine in the cytoplasm. r_YIL116W_subunit_degradation, no gene assigned.
- YIL124W_peptide → YIL124W_translocate_1 in the cytoplasm. YIL124W_Post_translation_PSTA_sec_RAC_complex, no gene assigned.
- H2O + ATP + YIL124W_translocate_1 → H+ + phosphate + ADP + YIL124W_translocate_2 in the cytoplasm. YIL124W_Post_translation_PSTA_sec_Ssa1_Ydj1_Snl1_complex, no gene assigned.
- YIL124W_translocate_2 → YIL124W_translocate_3 in the cytoplasm. YIL124W_Post_translation_PSTA_sec_SEC61SEC63C_complex, no gene assigned.
- YIL145C_peptide → YIL145C_folding in the cytoplasm. YIL145C folding into c, no gene assigned.
- YIL145C_folding → YIL145C_misfolding in the cytoplasm. YIL145C Misfolding, no gene assigned.
- YIL145C_misfolding → YIL145C_subunit in the cytoplasm. YIL145C Misfolding, no gene assigned.
- 401 H2O + 401 ATP + YIL145C_subunit → 401 H+ + 401 phosphate + 21 L-glutamate + 8 L-methionine + 15 L-alanine + 14 L-glutamine + 401 ADP + 19 L-aspartate + 13 L-glycine + 17 L-arginine + 15 L-asparagine + 20 L-serine + 4 L-cysteine + 5 L-histidine + 22 L-isoleucine + 16 L-proline + 19 L-threonine + 2 L-tryptophan + 9 L-tyrosine + 29 L-leucine + 15 L-lysine + 15 L-phenylalanine + 32 L-valine in the cytoplasm. r_YIL145C_subunit_degradation, no gene assigned.
- YIL162W_peptide → YIL162W_translocate_1 in the cytoplasm. YIL162W signal peptide recognition, no gene assigned.
- YIL162W_translocate_1 → YIL162W_translocate_2 in the cytoplasm. YIL162W signal peptide recognition, no gene assigned.
- 2 H2O + 2 GTP + YIL162W_translocate_2 → H+ + 2 phosphate + 2 GDP + YIL162W_translocate_3 in the cytoplasm. Biding of YIL162W-SRPC-SRC to the translocator SEC61C SRCPC and SRC dissociation, no gene assigned.
- 2 H2O + 2 GTP + YIL162W_translocate_2 → H+ + 2 phosphate + 2 GDP + YIL162W_translocate_3 in the cytoplasm. Biding of YIL162W-SRPC-SRC to the translocator SEC61C alternative SRCPC and SRC dissociation, no gene assigned.
- 13 Glucose(3)Mannose(9)GlucoseNAc(2)-PP-dolichol + YIL162W → 13 dolichyl phosphate + YIL162W_G3M9 in the endoplasmic reticulum. YIL162W_ERNG_NG_OSTC_complex ER N-glycosylation, no gene assigned.
- 13 H2O + YIL162W_G3M9 → 13 D-glucose + YIL162W_G2M9 in the endoplasmic reticulum. YIL162W_ERNG_FLI_NG_Cwh41p_complex ER Glycan trimming I, no gene assigned.
- 13 H2O + YIL162W_G2M9 → 13 D-glucose + YIL162W_G1M9 in the endoplasmic reticulum. YIL162W_ERNG_FLII_NG_Rot2p_complex ER Glycan trimming II, no gene assigned.
- 13 H2O + YIL162W_G1M9 → 13 D-glucose + YIL162W_M9 in the endoplasmic reticulum. YIL162W_ERNG_FLIII_NG_Rot2p_complex ER Glycan trimming III, no gene assigned.
- 13 H2O + YIL162W_M9 → 13 D-mannose + YIL162W_M8 in the endoplasmic reticulum. YIL162W_ERNG_FLIV_NG_Mns1p_complex ER demanosylation I, no gene assigned.
- H2O + GTP + YIL162W_M8 → H+ + phosphate + GDP + YIL162W_M8_COP_coated in the endoplasmic reticulum. YIL162W_M8_s_COPII_normal_ERGL1A_sec_Sec12p_Sar1p_Sec23p_Sec24p_Erv29p_Bet1p_Bos1p_complex Pre budding complex forming for soluble proteins, no gene assigned.
- 13 H2O + 13 ATP + YIL162W_M9 → 13 H+ + 13 phosphate + 13 ADP + YIL162W_M9_misf in the endoplasmic reticulum. YIL162W M9 ERAD misfold sec Kar2p complex, no gene assigned.
- YIL162W_M9_misf → YIL162W_M9_misf_G1 in the endoplasmic reticulum. YIL162W M9 ERAD2B, no gene assigned.
- 13 H2O + YIL162W_M9_misf_G1 → 13 D-mannose + YIL162W_M9_misf_G2 in the endoplasmic reticulum. YIL162W_M9_ER demanosylation_s_ERAD3A_sec_Mns1p_complex, no gene assigned.
- 13 H2O + YIL162W_M9_misf_G2 → 13 D-mannose + YIL162W_M9_misf_G3 in the endoplasmic reticulum. YIL162W_M9_ERNG_FL_NG_Htm1p_Pdi1P complex ER demanosylation, no gene assigned.
- YIL162W_M9_misf_G3 → YIL162W_M9_misf_G4 in the endoplasmic reticulum. YIL162W M9 GPImisfoldII, no gene assigned.
- YIL162W_M9_misf_G4 → YIL162W_M9_misf_G5 in the endoplasmic reticulum. YIL162W_M9_Survaliancecplx formation of misfoled protein_Yos9p_Hrd3p_Hrd1p_Usa1p_Der1p, no gene assigned.
- YIL162W_M9_misf → YIL162W_M9_misf2 in the endoplasmic reticulum. YIL162W M9 cycle accumulation, no gene assigned.
- 130 H2O + 130 ATP + YIL162W_M9_misf2 → 130 H+ + 130 phosphate + 130 ADP + YIL162W_M9_misfolding_acc in the endoplasmic reticulum. YIL162W M9 cycle accumulation sec acc kar2p complex, no gene assigned.
- YIL172C_peptide → YIL172C_folding in the cytoplasm. YIL172C folding into c, no gene assigned.
- YIL172C_folding → YIL172C_misfolding in the cytoplasm. YIL172C Misfolding, no gene assigned.
- YIL172C_misfolding → YIL172C_subunit in the cytoplasm. YIL172C Misfolding, no gene assigned.
- 765 H2O + 765 ATP + YIL172C_subunit → 765 H+ + 765 phosphate + 50 L-glutamate + 11 L-methionine + 29 L-alanine + 11 L-glutamine + 765 ADP + 42 L-aspartate + 33 L-glycine + 30 L-arginine + 36 L-asparagine + 50 L-serine + 5 L-cysteine + 14 L-histidine + 34 L-isoleucine + 30 L-proline + 29 L-threonine + 20 L-tryptophan + 27 L-tyrosine + 38 L-leucine + 44 L-lysine + 36 L-phenylalanine + 21 L-valine in the cytoplasm. r_YIL172C_subunit_degradation, no gene assigned.
- YIR027C_peptide → YIR027C_folding in the cytoplasm. YIR027C folding into c, no gene assigned.
- YIR027C_folding → YIR027C_misfolding in the cytoplasm. YIR027C Misfolding, no gene assigned.
- YIR027C_misfolding → YIR027C_subunit in the cytoplasm. YIR027C Misfolding, no gene assigned.
- 598 H2O + 598 ATP + YIR027C_subunit → 598 H+ + 598 phosphate + 30 L-glutamate + 11 L-methionine + 29 L-alanine + 14 L-glutamine + 598 ADP + 21 L-aspartate + 38 L-glycine + 15 L-arginine + 19 L-asparagine + 33 L-serine + 11 L-cysteine + 15 L-histidine + 30 L-isoleucine + 29 L-proline + 33 L-threonine + 6 L-tryptophan + 10 L-tyrosine + 41 L-leucine + 23 L-lysine + 16 L-phenylalanine + 37 L-valine in the cytoplasm. r_YIR027C_subunit_degradation, no gene assigned.
- YIR028W_peptide → YIR028W_translocate_1 in the cytoplasm. YIR028W_Post_translation_PSTA_sec_RAC_complex, no gene assigned.
- H2O + ATP + YIR028W_translocate_1 → H+ + phosphate + ADP + YIR028W_translocate_2 in the cytoplasm. YIR028W_Post_translation_PSTA_sec_Ssa1_Ydj1_Snl1_complex, no gene assigned.
- YIR028W_translocate_2 → YIR028W_translocate_3 in the cytoplasm. YIR028W_Post_translation_PSTA_sec_SEC61SEC63C_complex, no gene assigned.
- YIR029W_peptide → YIR029W_folding in the cytoplasm. YIR029W folding into c, no gene assigned.
- YIR029W_folding → YIR029W_misfolding in the cytoplasm. YIR029W Misfolding, no gene assigned.
- YIR029W_misfolding → YIR029W_subunit in the cytoplasm. YIR029W Misfolding, no gene assigned.
- 445 H2O + 445 ATP + YIR029W_subunit → 445 H+ + 445 phosphate + 29 L-glutamate + 6 L-methionine + 19 L-alanine + 7 L-glutamine + 445 ADP + 21 L-aspartate + 33 L-glycine + 20 L-arginine + 11 L-asparagine + 23 L-serine + 3 L-cysteine + 13 L-histidine + 28 L-isoleucine + 13 L-proline + 15 L-threonine + 9 L-tryptophan + 9 L-tyrosine + 18 L-leucine + 22 L-lysine + 18 L-phenylalanine + 27 L-valine in the cytoplasm. r_YIR029W_subunit_degradation, no gene assigned.